One subsystem of SRR9275015.asm1 (Gibbons-Lab/2021_microbiome_course_data), a genome-scale metabolic model of an organism or community that the file does not name: 18 reactions and 13 genes.
The model file names no subsystems; reactions are grouped by the subsystem or pathway that their identifiers have in BiGG, VMH, KEGG or MetaCyc, so a group may be only a fragment of its pathway.

reaction | equation | compartment | EC | gene rule | PMID
Allantoate amidinohydrolase  reversible | Allantoate + H2O ⇌ (-)-Ureidoglycolate + Urea | cytosol | 3.5.3.4 | - | -
Phosphoribosylpyrophosphate synthetase | ATP + Alpha-D-Ribose 5-phosphate ⇌ AMP + H+ + 5-Phospho-alpha-D-ribose 1-diphosphate | cytosol | 2.7.6.1 | k141_23_9 or k141_3_4 | -
ATP phosphoribosyltransferase | ATP + 5-Phospho-alpha-D-ribose 1-diphosphate → Diphosphate + 1-(5-Phosphoribosyl)-ATP | cytosol | 2.4.2.17 | k141_79_82 | -
Phosphoribosyl-ATP pyrophosphatase | H2O + 1-(5-Phosphoribosyl)-ATP → H+ + Diphosphate + 1-(5-Phosphoribosyl)-AMP | cytosol | 3.6.1.31 | k141_52_157 or k141_79_147 or k141_79_81 | -
Phosphoribosyl-AMP cyclohydrolase | H2O + 1-(5-Phosphoribosyl)-AMP → 1-(5-Phosphoribosyl)-5-[(5-phosphoribosylamino)methylideneamino]imidazole-4-carboxamide | cytosol | 3.5.4.19 | k141_52_157 or k141_79_147 | -
1-(5-phosphoribosyl)-5-[(5-phosphoribosylamino)methylideneamino)imidazole-4-carboxamide isomerase | 1-(5-Phosphoribosyl)-5-[(5-phosphoribosylamino)methylideneamino]imidazole-4-carboxamide ⇌ 5-[(5-phospho-1-deoxyribulos-1-ylamino)methylideneamino]-1-(5-phosphoribosyl)imidazole-4-carboxamide | cytosol | 5.3.1.16 | k141_52_152 or k141_79_148 | -
Imidazole-glycerol-3-phosphate synthase | L-Glutamine + 5-[(5-phospho-1-deoxyribulos-1-ylamino)methylideneamino]-1-(5-phosphoribosyl)imidazole-4-carboxamide → 5-Amino-1-(5-Phospho-D-ribosyl)imidazole-4-carboxamide + D-erythro-1-(Imidazol-4-yl)glycerol 3-phosphate + L-Glutamate + H+ | cytosol | 2.4.2.-, 4.1.3.- | k141_79_148 or (k141_52_153 and k141_79_148) | -
Imidazoleglycerol-phosphate dehydratase | D-erythro-1-(Imidazol-4-yl)glycerol 3-phosphate → H2O + 3-(Imidazol-4-yl)-2-oxopropyl phosphate | cytosol | 4.2.1.19 | k141_52_155 | -
Histidinol-phosphate transaminase | L-Glutamate + 3-(Imidazol-4-yl)-2-oxopropyl phosphate → 2-Oxoglutarate + L-Histidinol phosphate | cytosol | 2.6.1.9 | k141_52_153 or k141_52_156 or k141_59_165 | -
Histidinol-phosphatase | H2O + L-Histidinol phosphate → L-Histidinol + Phosphate | cytosol | 3.1.3.15 | k141_52_155 | -
Histidinol dehydrogenase, cytosol | H2O + L-Histidinol + 2 Nicotinamide adenine dinucleotide → 3 H+ + L-Histidine + 2 Nicotinamide adenine dinucleotide - reduced | cytosol | 1.1.1.23 | k141_52_157 | -
Histidase r | L-Histidine → Ammonium + Urocanate | cytosol | 4.3.1.3 | k141_26_40 | -
Urocanase | H2O + Urocanate → 4-Imidazolone-5-propanoate | cytosol | 4.2.1.49 | - | -
4 Imidazolone 5 propanoate propionase | 4-Imidazolone-5-propanoate + H2O → N-Formimino-L-glutamate | cytosol | - | - | -
N Formimino L glutamate formiminohydrolase | H2O + N-Formimino-L-glutamate → Formamide + L-Glutamate | cytosol | - | - | -
Histidinol dehydrogenase | H2O + L-Histidinol + 2 Nicotinamide adenine dinucleotide → 3 H+ + L-Histidine + 2 Nicotinamide adenine dinucleotide - reduced | cytosol | 1.1.1.23 | k141_52_157 | -
Histidinol dehydrogenase step (Histidinal forming) | L-Histidinol + Nicotinamide adenine dinucleotide ⇌ H+ + L-histidinal + Nicotinamide adenine dinucleotide - reduced | cytosol | - | k141_52_157 | -
Histidinol dehydrogenase (histidine forming) | H2O + L-histidinal + Nicotinamide adenine dinucleotide → 2 H+ + L-Histidine + Nicotinamide adenine dinucleotide - reduced | cytosol | - | k141_52_157 | -

Genes: k141_79_82, k141_52_157, k141_26_40, k141_52_155, k141_52_153, k141_52_156, k141_59_165, k141_79_148, k141_79_147, k141_79_81, k141_52_152, k141_23_9, k141_3_4

Subsystem: Histidine metabolism